One subsystem of AGORA2 Bacillus cereus VD022, a genome-scale metabolic model of Bacillus cereus VD022, version 2.01: 127 reactions and 40 genes.

1. 2-methylpropionyl-ACPmalonyl-[acyl-carrier-protein] C-acyltransferase (decarboxylating), EC 2.3.1.41
   2-methylpropionyl-ACP,isobutyryl-ACP + H+ + Malonyl-[acyl-carrier protein] -> 4-methyl-3-oxo-pentanoyl-ACP + acyl carrier protein + CO2  (cytosol)
   Genes: IC1_RS15940 and IC1_RS15945

2. 4-methyl-3-oxo-pentanoyl-ACPNADP+ oxidoreductase, EC 1.1.1.100
   4-methyl-3-oxo-pentanoyl-ACP + H+ + NADPH <-> 4-methyl-3-hydroxy-pentanoyl-ACP + NADP+  (cytosol)
   Genes: IC1_RS01375 or IC1_RS05440 or IC1_RS30265 or IC1_RS15490 or IC1_RS07175 or IC1_RS04595 or IC1_RS19675

3. 3-methylbutanoyl-ACPmalonyl-[acyl-carrier-protein] C-acyltransferase (decarboxylating), EC 2.3.1.41
   3-methylbutanoyl-ACP,isovaleryl-ACP + H+ + Malonyl-[acyl-carrier protein] -> 5-methyl-3-oxo-hexanoyl-ACP + acyl carrier protein + CO2  (cytosol)
   Genes: IC1_RS15945 and IC1_RS15940

4. 5-methyl-3-oxo-hexanoyl-ACPNADP+ oxidoreductase, EC 1.1.1.100
   5-methyl-3-oxo-hexanoyl-ACP + H+ + NADPH <-> 5-methyl-3-hydroxy-hexanoyl-ACP + NADP+  (cytosol)
   Genes: IC1_RS19675 or IC1_RS04595 or IC1_RS01375 or IC1_RS05440 or IC1_RS07175 or IC1_RS15490 or IC1_RS30265

5. 5-methyl-3-hydroxy-hexanoyl-ACP hydro-lyase, EC 4.2.1.59
   5-methyl-3-hydroxy-hexanoyl-ACP -> 5-methyl-trans-hex-2-enoyl-ACP + H2O  (cytosol)

6. 5-methyl-trans-hex-2-enoyl-ACPNAD+ oxidoreductase (A-specific), EC 1.3.1.9
   5-methyl-trans-hex-2-enoyl-ACP + H+ + NADH -> 5-methyl-hexanoyl-ACP + NAD+  (cytosol)
   Genes: IC1_RS16160

7. 5-methyl-hexanoyl-ACPmalonyl-[acyl-carrier-protein] C-acyltransferase (decarboxylating), EC 2.3.1.41
   5-methyl-hexanoyl-ACP + H+ + Malonyl-[acyl-carrier protein] -> 7-methyl-3-oxo-octanoyl-ACP + acyl carrier protein + CO2  (cytosol)
   Genes: IC1_RS15945 and IC1_RS15940

8. 7-methyl-3-oxo-octanoyl-ACPNADP+ oxidoreductase, EC 1.1.1.100
   7-methyl-3-oxo-octanoyl-ACP + H+ + NADPH <-> 7-methyl-3-hydroxy-octanoyl-ACP + NADP+  (cytosol)
   Genes: IC1_RS07175 or IC1_RS30265 or IC1_RS15490 or IC1_RS05440 or IC1_RS01375 or IC1_RS04595 or IC1_RS19675

9. 7-methyl-3-hydroxy-octanoyl-ACP hydro-lyase, EC 4.2.1.59
   7-methyl-3-hydroxy-octanoyl-ACP -> 7-methyl-trans-oct-2-enoyl-ACP + H2O  (cytosol)

10. 7-methyl-trans-oct-2-enoyl-ACPNAD+ oxidoreductase (A-specific), EC 1.3.1.9
   7-methyl-trans-oct-2-enoyl-ACP + H+ + NADH -> 7-methyl-octanoyl-ACP + NAD+  (cytosol)
   Genes: IC1_RS16160

11. 7-methyl-octanoyl-ACPmalonyl-[acyl-carrier-protein] C-acyltransferase (decarboxylating), EC 2.3.1.41
   7-methyl-octanoyl-ACP + H+ + Malonyl-[acyl-carrier protein] -> 9-methyl-3-oxo-decanoyl-ACP + acyl carrier protein + CO2  (cytosol)
   Genes: IC1_RS15945 and IC1_RS15940

12. 9-methyl-3-oxo-decanoyl-ACPNADP+ oxidoreductase, EC 1.1.1.100
   9-methyl-3-oxo-decanoyl-ACP + H+ + NADPH <-> 9-methyl-3-hydroxy-decanoyl-ACP + NADP+  (cytosol)
   Genes: IC1_RS04595 or IC1_RS19675 or IC1_RS07175 or IC1_RS15490 or IC1_RS30265 or IC1_RS01375 or IC1_RS05440

13. 9-methyl-3-hydroxy-decanoyl-ACP hydro-lyase, EC 4.2.1.59
   9-methyl-3-hydroxy-decanoyl-ACP -> 9-methyl-trans-dec-2-enoyl-ACP + H2O  (cytosol)

14. 9-methyl-trans-dec-2-enoyl-ACPNAD+ oxidoreductase (A-specific), EC 1.3.1.9
   9-methyl-trans-dec-2-enoyl-ACP + H+ + NADH -> 9-methyl-decanoyl-ACP + NAD+  (cytosol)
   Genes: IC1_RS16160

15. 9-methyl-decanoyl-ACPmalonyl-[acyl-carrier-protein] C-acyltransferase (decarboxylating), EC 2.3.1.41
   9-methyl-decanoyl-ACP + H+ + Malonyl-[acyl-carrier protein] -> 11-methyl-3-oxo-dodecanoyl-ACP + acyl carrier protein + CO2  (cytosol)
   Genes: IC1_RS15945 and IC1_RS15940

16. 11-methyl-3-oxo-dodecanoyl-ACPNADP+ oxidoreductase, EC 1.1.1.100
   11-methyl-3-oxo-dodecanoyl-ACP + H+ + NADPH <-> 11-methyl-3-hydroxy-dodecanoyl-ACP + NADP+  (cytosol)
   Genes: IC1_RS07175 or IC1_RS30265 or IC1_RS15490 or IC1_RS01375 or IC1_RS05440 or IC1_RS19675 or IC1_RS04595

17. 11-methyl-3-hydroxy-dodecanoyl-ACP hydro-lyase, EC 4.2.1.59
   11-methyl-3-hydroxy-dodecanoyl-ACP -> 11-methyl-trans-dodec-2-enoyl-ACP + H2O  (cytosol)

18. 11-methyl-trans-dodec-2-enoyl-ACPNAD+ oxidoreductase (A-specific), EC 1.3.1.9
   11-methyl-trans-dodec-2-enoyl-ACP + H+ + NADH -> 11-methyl-dodecanoyl-ACP + NAD+  (cytosol)
   Genes: IC1_RS16160

19. 11-methyl-dodecanoyl-ACPmalonyl-[acyl-carrier-protein] C-acyltransferase (decarboxylating), EC 2.3.1.41
   11-methyl-dodecanoyl-ACP + H+ + Malonyl-[acyl-carrier protein] -> 13-methyl-3-oxo-tetra-decanoyl-ACP + acyl carrier protein + CO2  (cytosol)
   Genes: IC1_RS15940 and IC1_RS15945

20. 13-methyl-3-oxo-tetra-decanoyl-ACPNADP+ oxidoreductase, EC 1.1.1.100
   13-methyl-3-oxo-tetra-decanoyl-ACP + H+ + NADPH <-> 13-methyl-3-hydroxy-tetra-decanoyl-ACP + NADP+  (cytosol)
   Genes: IC1_RS04595 or IC1_RS19675 or IC1_RS30265 or IC1_RS15490 or IC1_RS07175 or IC1_RS05440 or IC1_RS01375

21. 13-methyl-3-hydroxy-tetra-decanoyl-ACP hydro-lyase, EC 4.2.1.59
   13-methyl-3-hydroxy-tetra-decanoyl-ACP -> 13-methyl-trans-tetra-dec-2-enoyl-ACP + H2O  (cytosol)

22. 13-methyl-trans-tetra-dec-2-enoyl-ACPNAD+ oxidoreductase (A-specific), EC 1.3.1.9
   13-methyl-trans-tetra-dec-2-enoyl-ACP + H+ + NADH -> 13-methyl-tetra-decanoyl-ACP + NAD+  (cytosol)
   Genes: IC1_RS16160

23. 13-methyl-tetra-decanoyl-ACPmalonyl-[acyl-carrier-protein] C-acyltransferase (decarboxylating), EC 2.3.1.41
   13-methyl-tetra-decanoyl-ACP + H+ + Malonyl-[acyl-carrier protein] -> 15-methyl-3-oxo-hexa-decanoyl-ACP + acyl carrier protein + CO2  (cytosol)
   Genes: IC1_RS15945 and IC1_RS15940

24. 15-methyl-3-oxo-hexa-decanoyl-ACPNADP+ oxidoreductase, EC 1.1.1.100
   15-methyl-3-oxo-hexa-decanoyl-ACP + H+ + NADPH <-> 15-methyl-3-hydroxy-hexa-decanoyl-ACP + NADP+  (cytosol)
   Genes: IC1_RS19675 or IC1_RS04595 or IC1_RS07175 or IC1_RS15490 or IC1_RS30265 or IC1_RS05440 or IC1_RS01375

25. 15-methyl-3-hydroxy-hexa-decanoyl-ACP hydro-lyase, EC 4.2.1.59
   15-methyl-3-hydroxy-hexa-decanoyl-ACP -> 15-methyl-trans-hexa-dec-2-enoyl-ACP + H2O  (cytosol)

26. 15-methyl-trans-hexa-dec-2-enoyl-ACPNAD+ oxidoreductase (A-specific), EC 1.3.1.9
   15-methyl-trans-hexa-dec-2-enoyl-ACP + H+ + NADH -> 15-methyl-hexa-decanoyl-ACP + NAD+  (cytosol)
   Genes: IC1_RS16160

27. 4-methyl-3-oxo-hexanoyl-ACPmalonyl-[acyl-carrier-protein] C-acyltransferase (decarboxylating), EC 2.3.1.41
   2-methylbutanoyl-ACP,2-methylbutyryl-ACP + H+ + Malonyl-[acyl-carrier protein] -> 4-methyl-3-oxo-hexanoyl-ACP + acyl carrier protein + CO2  (cytosol)
   Genes: IC1_RS15940 and IC1_RS15945

28. 4-methyl-3-oxo-hexanoyl-ACPNADP+ oxidoreductase, EC 1.1.1.100
   4-methyl-3-oxo-hexanoyl-ACP + H+ + NADPH <-> 4-methyl-3-hydroxy-hexanoyl-ACP + NADP+  (cytosol)
   Genes: IC1_RS07175 or IC1_RS15490 or IC1_RS30265 or IC1_RS05440 or IC1_RS01375 or IC1_RS19675 or IC1_RS04595

29. 4-methyl-3-hydroxy-hexanoyl-ACP hydro-lyase, EC 4.2.1.59
   4-methyl-3-hydroxy-hexanoyl-ACP -> 4-methyl-trans-hex-2-enoyl-ACP + H2O  (cytosol)

30. 4-methyl-trans-hex-2-enoyl-ACPNAD+ oxidoreductase (A-specific), EC 1.3.1.9
   4-methyl-trans-hex-2-enoyl-ACP + H+ + NADH -> 4-methyl-hexanoyl-ACP + NAD+  (cytosol)
   Genes: IC1_RS16160

31. 4-methyl-hexanoyl-ACPmalonyl-[acyl-carrier-protein] C-acyltransferase (decarboxylating), EC 2.3.1.41
   4-methyl-hexanoyl-ACP + H+ + Malonyl-[acyl-carrier protein] -> 6-methyl-3-oxo-octanoyl-ACP + acyl carrier protein + CO2  (cytosol)
   Genes: IC1_RS15945 and IC1_RS15940

32. 6-methyl-3-oxo-octanoyl-ACPNADP+ oxidoreductase, EC 1.1.1.100
   6-methyl-3-oxo-octanoyl-ACP + H+ + NADPH <-> 6-methyl-3-hydroxy-octanoyl-ACP + NADP+  (cytosol)
   Genes: IC1_RS15490 or IC1_RS30265 or IC1_RS07175 or IC1_RS01375 or IC1_RS05440 or IC1_RS04595 or IC1_RS19675

33. 6-methyl-3-hydroxy-octanoyl-ACP hydro-lyase, EC 4.2.1.59
   6-methyl-3-hydroxy-octanoyl-ACP -> 6-methyl-trans-oct-2-enoyl-ACP + H2O  (cytosol)

34. 6-methyl-trans-oct-2-enoyl-ACPNAD+ oxidoreductase (A-specific), EC 1.3.1.9
   6-methyl-trans-oct-2-enoyl-ACP + H+ + NADH -> 6-methyl-octanoyl-ACP + NAD+  (cytosol)
   Genes: IC1_RS16160

35. 6-methyl-octanoyl-ACPmalonyl-[acyl-carrier-protein] C-acyltransferase (decarboxylating), EC 2.3.1.41
   6-methyl-octanoyl-ACP + H+ + Malonyl-[acyl-carrier protein] -> 8-methyl-3-oxo-decanoyl-ACP + acyl carrier protein + CO2  (cytosol)
   Genes: IC1_RS15940 and IC1_RS15945

36. 8-methyl-3-oxo-decanoyl-ACPNADP+ oxidoreductase, EC 1.1.1.100
   8-methyl-3-oxo-decanoyl-ACP + H+ + NADPH <-> 8-methyl-3-hydroxy-decanoyl-ACP + NADP+  (cytosol)
   Genes: IC1_RS01375 or IC1_RS05440 or IC1_RS15490 or IC1_RS30265 or IC1_RS07175 or IC1_RS04595 or IC1_RS19675

37. 8-methyl-3-hydroxy-decanoyl-ACP hydro-lyase, EC 4.2.1.59
   8-methyl-3-hydroxy-decanoyl-ACP -> 8-methyl-trans-dec-2-enoyl-ACP + H2O  (cytosol)

38. 8-methyl-trans-dec-2-enoyl-ACPNAD+ oxidoreductase (A-specific), EC 1.3.1.9
   8-methyl-trans-dec-2-enoyl-ACP + H+ + NADH -> 8-methyl-decanoyl-ACP + NAD+  (cytosol)
   Genes: IC1_RS16160

39. 8-methyl-decanoyl-ACPmalonyl-[acyl-carrier-protein] C-acyltransferase (decarboxylating), EC 2.3.1.41
   8-methyl-decanoyl-ACP + H+ + Malonyl-[acyl-carrier protein] -> 10-methyl-3-oxo-dodecanoyl-ACP + acyl carrier protein + CO2  (cytosol)
   Genes: IC1_RS15945 and IC1_RS15940

40. 10-methyl-3-oxo-dodecanoyl-ACPNADP+ oxidoreductase, EC 1.1.1.100
   10-methyl-3-oxo-dodecanoyl-ACP + H+ + NADPH <-> 10-methyl-3-hydroxy-dodecanoyl-ACP + NADP+  (cytosol)
   Genes: IC1_RS04595 or IC1_RS19675 or IC1_RS01375 or IC1_RS05440 or IC1_RS07175 or IC1_RS15490 or IC1_RS30265

41. 10-methyl-3-hydroxy-dodecanoyl-ACP hydro-lyase, EC 4.2.1.59
   10-methyl-3-hydroxy-dodecanoyl-ACP -> 10-methyl-trans-dodec-2-enoyl-ACP + H2O  (cytosol)

42. 10-methyl-trans-dodec-2-enoyl-ACPNAD+ oxidoreductase (A-specific), EC 1.3.1.9
   10-methyl-trans-dodec-2-enoyl-ACP + H+ + NADH -> 10-methyl-dodecanoyl-ACP + NAD+  (cytosol)
   Genes: IC1_RS16160

43. 10-methyl-dodecanoyl-ACPmalonyl-[acyl-carrier-protein] C-acyltransferase (decarboxylating), EC 2.3.1.41
   10-methyl-dodecanoyl-ACP + H+ + Malonyl-[acyl-carrier protein] -> 12-methyl-3-oxo-tetra-decanoyl-ACP + acyl carrier protein + CO2  (cytosol)
   Genes: IC1_RS15940 and IC1_RS15945

44. 12-methyl-3-oxo-tetra-decanoyl-ACPNADP+ oxidoreductase, EC 1.1.1.100
   12-methyl-3-oxo-tetra-decanoyl-ACP + H+ + NADPH <-> 12-methyl-3-hydroxy-tetra-decanoyl-ACP + NADP+  (cytosol)
   Genes: IC1_RS05440 or IC1_RS01375 or IC1_RS07175 or IC1_RS15490 or IC1_RS30265 or IC1_RS04595 or IC1_RS19675

45. 12-methyl-3-hydroxy-tetra-decanoyl-ACP hydro-lyase, EC 4.2.1.59
   12-methyl-3-hydroxy-tetra-decanoyl-ACP -> 12-methyl-trans-tetra-dec-2-enoyl-ACP + H2O  (cytosol)

46. 12-methyl-trans-tetra-dec-2-enoyl-ACPNAD+ oxidoreductase (A-specific), EC 1.3.1.9
   12-methyl-trans-tetra-dec-2-enoyl-ACP + H+ + NADH -> 12-methyl-tetra-decanoyl-ACP + NAD+  (cytosol)
   Genes: IC1_RS16160

47. 12-methyl-tetra-decanoyl-ACPmalonyl-[acyl-carrier-protein] C-acyltransferase (decarboxylating), EC 2.3.1.41
   12-methyl-tetra-decanoyl-ACP + H+ + Malonyl-[acyl-carrier protein] -> 14-methyl-3-oxo-hexa-decanoyl-ACP + acyl carrier protein + CO2  (cytosol)
   Genes: IC1_RS15945 and IC1_RS15940

48. 14-methyl-3-oxo-hexa-decanoyl-ACPNADP+ oxidoreductase, EC 1.1.1.100
   14-methyl-3-oxo-hexa-decanoyl-ACP + H+ + NADPH <-> 14-methyl-3-hydroxy-hexa-decanoyl-ACP + NADP+  (cytosol)
   Genes: IC1_RS19675 or IC1_RS04595 or IC1_RS30265 or IC1_RS15490 or IC1_RS07175 or IC1_RS05440 or IC1_RS01375

49. 14-methyl-3-hydroxy-hexa-decanoyl-ACP hydro-lyase, EC 4.2.1.59
   14-methyl-3-hydroxy-hexa-decanoyl-ACP -> 14-methyl-trans-hexa-dec-2-enoyl-ACP + H2O  (cytosol)

50. 14-methyl-trans-hexa-dec-2-enoyl-ACPNAD+ oxidoreductase (A-specific), EC 1.3.1.9
   14-methyl-trans-hexa-dec-2-enoyl-ACP + H+ + NADH -> 14-methyl-hexa-decanoyl-ACP + NAD+  (cytosol)
   Genes: IC1_RS16160

51. 10-methyl-trans-undec-2-enoyl-ACPNAD+ oxidoreductase (A-specific), EC 1.3.1.9
   10-methyl-trans-undec-2-enoyl-ACP + H+ + NADH -> 10-methyl-undecanoyl-ACP + NAD+  (cytosol)
   Genes: IC1_RS16160

52. 10-methyl-undecanoyl-ACPmalonyl-[acyl-carrier-protein] C-acyltransferase (decarboxylating), EC 2.3.1.41
   10-methyl-undecanoyl-ACP + H+ + Malonyl-[acyl-carrier protein] -> 12-methyl-3-oxo-tridecanoyl-ACP + acyl carrier protein + CO2  (cytosol)
   Genes: IC1_RS15945 and IC1_RS15940

53. 12-methyl-3-oxo-tridecanoyl-ACPNADP+ oxidoreductase, EC 1.1.1.100
   12-methyl-3-oxo-tridecanoyl-ACP + H+ + NADPH <-> 12-methyl-3-hydroxy-tridecanoyl-ACP + NADP+  (cytosol)
   Genes: IC1_RS19675 or IC1_RS04595 or IC1_RS30265 or IC1_RS15490 or IC1_RS07175 or IC1_RS01375 or IC1_RS05440

54. 12-methyl-trans-tridec-2-enoyl-ACPNAD+ oxidoreductase (A-specific), EC 1.3.1.9
   12-methyl-trans-tridec-2-enoyl-ACP + H+ + NADH -> 12-methyl-tridecanoyl-ACP + NAD+  (cytosol)
   Genes: IC1_RS16160

55. 12-methyl-tridecanoyl-ACPmalonyl-[acyl-carrier-protein] C-acyltransferase (decarboxylating), EC 2.3.1.41
   12-methyl-tridecanoyl-ACP + H+ + Malonyl-[acyl-carrier protein] -> 14-methyl-3-oxo-pentadecanoyl-ACP + acyl carrier protein + CO2  (cytosol)
   Genes: IC1_RS15940 and IC1_RS15945

56. 14-methyl-3-oxo-pentadecanoyl-ACPNADP+ oxidoreductase, EC 1.1.1.100
   14-methyl-3-oxo-pentadecanoyl-ACP + H+ + NADPH <-> 14-methyl-3-hydroxy-pentadecanoyl-ACP + NADP+  (cytosol)
   Genes: IC1_RS15490 or IC1_RS30265 or IC1_RS07175 or IC1_RS05440 or IC1_RS01375 or IC1_RS04595 or IC1_RS19675

57. 14-methyl-trans-pentadec-2-enoyl-ACPNAD+ oxidoreductase (A-specific), EC 1.3.1.9
   14-methyl-trans-pentadec-2-enoyl-ACP + H+ + NADH -> 14-methyl-pentadecanoyl-ACP + NAD+  (cytosol)
   Genes: IC1_RS16160

58. 4-methyl-trans-pent-2-enoyl-ACPNAD+ oxidoreductase (A-specific), EC 1.3.1.9
   4-methyl-trans-pent-2-enoyl-ACP + H+ + NADH -> 4-methyl-pentanoyl-ACP + NAD+  (cytosol)
   Genes: IC1_RS16160

59. 4-methyl-pentanoyl-ACPmalonyl-[acyl-carrier-protein] C-acyltransferase (decarboxylating), EC 2.3.1.41
   4-methyl-pentanoyl-ACP + H+ + Malonyl-[acyl-carrier protein] -> 6-methyl-3-oxo-heptanoyl-ACP + acyl carrier protein + CO2  (cytosol)
   Genes: IC1_RS15945 and IC1_RS15940

60. 6-methyl-3-oxo-heptanoyl-ACPNADP+ oxidoreductase, EC 1.1.1.100
   6-methyl-3-oxo-heptanoyl-ACP + H+ + NADPH <-> 6-methyl-3-hydroxy-heptanoyl-ACP + NADP+  (cytosol)
   Genes: IC1_RS04595 or IC1_RS19675 or IC1_RS30265 or IC1_RS15490 or IC1_RS07175 or IC1_RS01375 or IC1_RS05440

61. 6-methyl-trans-hept-2-enoyl-ACPNAD+ oxidoreductase (A-specific), EC 1.3.1.9
   6-methyl-trans-hept-2-enoyl-ACP + H+ + NADH -> 6-methyl-heptanoyl-ACP + NAD+  (cytosol)
   Genes: IC1_RS16160

62. 6-methyl-heptanoyl-ACPmalonyl-[acyl-carrier-protein] C-acyltransferase (decarboxylating), EC 2.3.1.41
   6-methyl-heptanoyl-ACP + H+ + Malonyl-[acyl-carrier protein] -> 8-methyl-3-oxo-nonanoyl-ACP + acyl carrier protein + CO2  (cytosol)
   Genes: IC1_RS15945 and IC1_RS15940

63. 8-methyl-3-oxo-nonanoyl-ACPNADP+ oxidoreductase, EC 1.1.1.100
   8-methyl-3-oxo-nonanoyl-ACP + H+ + NADPH <-> 8-methyl-3-hydroxy-nonanoyl-ACP + NADP+  (cytosol)
   Genes: IC1_RS19675 or IC1_RS04595 or IC1_RS07175 or IC1_RS30265 or IC1_RS15490 or IC1_RS01375 or IC1_RS05440

64. 8-methyl-trans-non-2-enoyl-ACPNAD+ oxidoreductase (A-specific), EC 1.3.1.9
   8-methyl-trans-non-2-enoyl-ACP + H+ + NADH -> 8-methyl-nonanoyl-ACP + NAD+  (cytosol)
   Genes: IC1_RS16160

65. 8-methyl-nonanoyl-ACPmalonyl-[acyl-carrier-protein] C-acyltransferase (decarboxylating), EC 2.3.1.41
   8-methyl-nonanoyl-ACP + H+ + Malonyl-[acyl-carrier protein] -> 10-methyl-3-oxo-undecanoyl-ACP + acyl carrier protein + CO2  (cytosol)
   Genes: IC1_RS15940 and IC1_RS15945

66. 10-methyl-3-oxo-undecanoyl-ACPNADP+ oxidoreductase, EC 1.1.1.100
   10-methyl-3-oxo-undecanoyl-ACP + H+ + NADPH <-> 10-methyl-3-hydroxy-undecanoyl-ACP + NADP+  (cytosol)
   Genes: IC1_RS05440 or IC1_RS01375 or IC1_RS07175 or IC1_RS15490 or IC1_RS30265 or IC1_RS04595 or IC1_RS19675

67. 3-hydroxyacyl-CoA dehydratase (3-hydroxyisobutyryl-CoA), EC 4.2.1.17
   2-Methylprop-2-enoyl-CoA + H2O -> (S)-3-Hydroxyisobutyryl-CoA  (cytosol)
   Genes: WP_000911292.1 or WP_000914181.1 or WP_000787395.1 or WP_000025010.1 or IC1_RS01865 or WP_000406892.1

68. 3-hydroxyacyl-CoA ((R)-3-hydroxybutanoyl-CoA), EC 4.2.1.55
   (R)-3-hydroxybutanoyl-CoA(4-) <-> crotonoyl-CoA(4-) + H2O  (cytosol)
   Genes: WP_000939814.1 or IC1_RS16595 or IC1_RS14680 or WP_001067916.1

69. 3-hydroxyacyl-CoA dehydratase (3-hydroxybutanoyl-CoA), EC 4.2.1.17
   (S)-3-hydroxybutanoyl-CoA(4-) <-> crotonoyl-CoA(4-) + H2O  (cytosol)
   Genes: WP_000911292.1 or WP_000406892.1 or IC1_RS01865 or WP_000787395.1 or WP_000025010.1 or WP_000914181.1

70. 2-Methylprop-2-enoyl-CoA (2-Methylbut-2-enoyl-CoA), EC 4.2.1.17
   2-methylcrotonoyl-CoA(4-) + H2O <-> (2S,3S)-3-hydroxy-2-methylbutanoyl-CoA(4-)  (cytosol)
   Genes: (WP_000911292.1 or WP_000914181.1 or WP_000787395.1 or WP_000025010.1 or IC1_RS01865 or WP_000406892.1) or IC1_RS26480

71. 3-hydroxyacyl-CoA dehydrogenase (2-Methylacetoacetyl-CoA), EC 1.1.1.35
   (2S,3S)-3-hydroxy-2-methylbutanoyl-CoA(4-) + NAD+ <-> 2-methylacetoacetyl-CoA(4-) + H+ + NADH  (cytosol)
   Genes: ((IC1_RS26480 or WP_000486370.1) and IC1_RS26480) or (WP_000486370.1 or IC1_RS26480)

72. Fatty-Acid- Coenzyme A Ligase (Tetradecanoate), EC 6.2.1.3
   ATP + CoA + tetradecanoate (n-C14:0) -> AMP + Diphosphate + Tetradecanoyl-CoA (n-C14:0CoA)  (cytosol)
   Genes: IC1_RS22025 or WP_000416317.1 or IC1_RS14640 or IC1_RS06805 or IC1_RS21010 or IC1_RS22060 or IC1_RS21980 or IC1_RS22050 or WP_000980195.1 or WP_001055145.1 or IC1_RS21005 or IC1_RS11195 or IC1_RS15610 or IC1_RS07945 or WP_000281975.1 or IC1_RS01855 or IC1_RS22440

73. C160 Fatty Acid Activation, EC 6.2.1.3
   ATP + CoA + Hexadecanoate (n-C16:0) -> AMP + Palmitoyl-CoA (n-C16:0CoA) + Diphosphate  (cytosol)
   Genes: (IC1_RS22025 or IC1_RS21010 or IC1_RS14640 or IC1_RS06805 or WP_000416317.1 or IC1_RS21980 or IC1_RS22060 or IC1_RS21005 or WP_001055145.1 or WP_000980195.1 or IC1_RS22050 or IC1_RS07945 or IC1_RS15610 or IC1_RS11195 or IC1_RS22440 or IC1_RS01855 or WP_000281975.1) or IC1_RS12090

74. Fatty-Acid- Coenzyme A Ligase (Hexadecenoate)
   ATP + CoA + Hexadecenoate (n-C16:1) <-> AMP + Hexadecenoyl-CoA (n-C16:1CoA) + Diphosphate  (cytosol)
   Genes: WP_000281975.1 or IC1_RS22440 or IC1_RS01855 or IC1_RS11195 or IC1_RS07945 or IC1_RS15610 or WP_000980195.1 or IC1_RS22050 or IC1_RS21005 or WP_001055145.1 or IC1_RS22060 or IC1_RS21980 or WP_000416317.1 or IC1_RS21010 or IC1_RS06805 or IC1_RS14640 or IC1_RS22025

75. C180 Fatty Acid Activation, EC 6.2.1.3
   ATP + CoA + octadecanoate (n-C18:0) -> AMP + Diphosphate + Stearoyl-CoA (n-C18:0CoA)  (cytosol)
   Genes: WP_000416317.1 or IC1_RS06805 or IC1_RS14640 or IC1_RS21010 or IC1_RS22025 or WP_000281975.1 or IC1_RS01855 or IC1_RS22440 or IC1_RS11195 or IC1_RS15610 or IC1_RS07945 or IC1_RS22050 or WP_000980195.1 or WP_001055145.1 or IC1_RS21005 or IC1_RS22060 or IC1_RS21980

76. C181 Fatty Acid Activation, EC 6.2.1.3
   ATP + CoA + octadecenoate (n-C18:1) -> AMP + Octadecenoyl-CoA (n-C18:1CoA) + Diphosphate  (cytosol)
   Genes: WP_000281975.1 or IC1_RS01855 or IC1_RS22440 or IC1_RS11195 or IC1_RS15610 or IC1_RS07945 or IC1_RS22050 or WP_000980195.1 or WP_001055145.1 or IC1_RS21005 or IC1_RS22060 or IC1_RS21980 or WP_000416317.1 or IC1_RS06805 or IC1_RS14640 or IC1_RS21010 or IC1_RS22025

77. fatty-acid--CoA ligase (ANTEISO15), EC 6.2.1.3
   ATP + CoA + Fatty acid (Anteiso-C15:0) <-> fa4coa,Anteiso-C15:0 CoA Anteisopentadecanoyl-CoA + AMP + Diphosphate  (cytosol)
   Genes: IC1_RS11195 or IC1_RS15610 or IC1_RS07945 or WP_000281975.1 or IC1_RS01855 or IC1_RS22440 or IC1_RS22060 or IC1_RS21980 or IC1_RS22050 or WP_000980195.1 or WP_001055145.1 or IC1_RS21005 or WP_000416317.1 or IC1_RS14640 or IC1_RS06805 or IC1_RS21010 or IC1_RS22025

78. fatty-acid--CoA ligase (ANTEISO17), EC 6.2.1.3
   ATP + CoA + Fatty acid (Anteiso-C17:0) <-> fa12coa,Anteiso-C17:0 CoA Anteisoheptadecanoyl-CoA + AMP + Diphosphate  (cytosol)
   Genes: IC1_RS11195 or IC1_RS07945 or IC1_RS15610 or WP_000281975.1 or IC1_RS22440 or IC1_RS01855 or IC1_RS22060 or IC1_RS21980 or WP_000980195.1 or IC1_RS22050 or WP_001055145.1 or IC1_RS21005 or WP_000416317.1 or IC1_RS21010 or IC1_RS14640 or IC1_RS06805 or IC1_RS22025

79. fatty-acid--CoA ligase (ISO14), EC 6.2.1.3
   ATP + CoA + Fatty acid (Iso-C14:0) <-> AMP + fa1coa,Iso-C14:0 CoA Isotetradecanoyl-CoA + Diphosphate  (cytosol)
   Genes: IC1_RS22025 or WP_000416317.1 or IC1_RS06805 or IC1_RS14640 or IC1_RS21010 or IC1_RS22050 or WP_000980195.1 or WP_001055145.1 or IC1_RS21005 or IC1_RS22060 or IC1_RS21980 or WP_000281975.1 or IC1_RS01855 or IC1_RS22440 or IC1_RS11195 or IC1_RS15610 or IC1_RS07945

80. fatty-acid--CoA ligase (ISO15), EC 6.2.1.3
   ATP + CoA + Fatty acid (Iso-C15:0) <-> AMP + fa3coa,Iso-C15:0 CoA Isopentadecanoyl-CoA + Diphosphate  (cytosol)
   Genes: IC1_RS11195 or IC1_RS15610 or IC1_RS07945 or WP_000281975.1 or IC1_RS01855 or IC1_RS22440 or IC1_RS22060 or IC1_RS21980 or IC1_RS22050 or WP_000980195.1 or IC1_RS21005 or WP_001055145.1 or WP_000416317.1 or IC1_RS14640 or IC1_RS06805 or IC1_RS21010 or IC1_RS22025

81. fatty-acid--CoA ligase (ISO16), EC 6.2.1.3
   ATP + CoA + Fatty acid (iso-C16:0) <-> AMP + fa6coa,Iso-C16:0 CoA Isohexadecanoyl-CoA + Diphosphate  (cytosol)
   Genes: WP_000281975.1 or IC1_RS22440 or IC1_RS01855 or IC1_RS11195 or IC1_RS07945 or IC1_RS15610 or WP_000980195.1 or IC1_RS22050 or WP_001055145.1 or IC1_RS21005 or IC1_RS22060 or IC1_RS21980 or WP_000416317.1 or IC1_RS21010 or IC1_RS14640 or IC1_RS06805 or IC1_RS22025

82. fatty-acid--CoA ligase (ISO17), EC 6.2.1.3
   ATP + CoA + Fatty acid (Iso-C17:0) <-> AMP + fa11coa, Iso-C17:0 CoA Isoheptadecanoyl-CoA + Diphosphate  (cytosol)
   Genes: IC1_RS06805 or IC1_RS14640 or IC1_RS21010 or WP_000416317.1 or IC1_RS22025 or IC1_RS01855 or IC1_RS22440 or WP_000281975.1 or IC1_RS15610 or IC1_RS07945 or IC1_RS11195 or WP_001055145.1 or IC1_RS21005 or IC1_RS22050 or WP_000980195.1 or IC1_RS21980 or IC1_RS22060

83. 3-hydroxyacyl-CoA dehydrogenase (acetoacetyl-CoA), EC 1.1.1.35
   Acetoacetyl-CoA + H+ + NADH <-> (S)-3-hydroxybutanoyl-CoA(4-) + NAD+  (cytosol)
   Genes: ((WP_000486370.1 or IC1_RS26480) and IC1_RS26480) or (IC1_RS26480 or WP_000486370.1)

84. 3-hydroxyacyl-CoA dehydrogenase (3-oxohexanoyl-CoA), EC 1.1.1.35
   3-Oxohexanoyl-CoA + H+ + NADH <-> (S)-3-Hydroxyhexanoyl-CoA + NAD+  (cytosol)
   Genes: (IC1_RS26480 and (IC1_RS26480 or WP_000486370.1)) or (IC1_RS26480 or WP_000486370.1)

85. 3-hydroxyacyl-CoA dehydrogenase (3-oxooctanoyl-CoA), EC 1.1.1.35
   3-Oxooctanoyl-CoA + H+ + NADH <-> (S)-3-Hydroxyoctanoyl-CoA + NAD+  (cytosol)
   Genes: ((WP_000486370.1 or IC1_RS26480) and IC1_RS26480) or (IC1_RS26480 or WP_000486370.1)

86. 3-hydroxyacyl-CoA dehydratase (3-hydroxyoctanoyl-CoA), EC 4.2.1.17
   (S)-3-Hydroxyoctanoyl-CoA <-> H2O + trans-Oct-2-enoyl-CoA  (cytosol)
   Genes: WP_000914181.1 or IC1_RS01865 or WP_000406892.1 or WP_000787395.1 or WP_000025010.1 or WP_000911292.1

87. 3-hydroxyacyl-CoA dehydrogenase (3-oxodecanoyl-CoA), EC 1.1.1.35
   3-Oxodecanoyl-CoA + H+ + NADH <-> (S)-3-Hydroxydecanoyl-CoA + NAD+  (cytosol)
   Genes: ((IC1_RS26480 or WP_000486370.1) and IC1_RS26480) or (IC1_RS26480 or WP_000486370.1)

88. 3-hydroxyacyl-CoA dehydratase (3-hydroxydecanoyl-CoA), EC 4.2.1.17
   (S)-3-Hydroxydecanoyl-CoA <-> trans-Dec-2-enoyl-CoA + H2O  (cytosol)
   Genes: WP_000911292.1 or WP_000914181.1 or WP_000787395.1 or WP_000025010.1 or IC1_RS01865 or WP_000406892.1

89. 3-hydroxyacyl-CoA dehydrogenase (3-oxododecanoyl-CoA), EC 1.1.1.35
   3-Oxododecanoyl-CoA + H+ + NADH <-> (S)-3-Hydroxydodecanoyl-CoA + NAD+  (cytosol)
   Genes: (IC1_RS26480 and (WP_000486370.1 or IC1_RS26480)) or (IC1_RS26480 or WP_000486370.1)

90. 3-hydroxyacyl-CoA dehydratase (3-hydroxydodecanoyl-CoA), EC 4.2.1.17
   (S)-3-Hydroxydodecanoyl-CoA <-> trans-Dodec-2-enoyl-CoA + H2O  (cytosol)
   Genes: WP_000406892.1 or IC1_RS01865 or WP_000025010.1 or WP_000787395.1 or WP_000914181.1 or WP_000911292.1

91. 3-hydroxyacyl-CoA dehydrogenase (3-oxotetradecanoyl-CoA), EC 1.1.1.35
   3-Oxotetradecanoyl-CoA + H+ + NADH <-> (S)-3-Hydroxytetradecanoyl-CoA + NAD+  (cytosol)
   Genes: ((WP_000486370.1 or IC1_RS26480) and IC1_RS26480) or (WP_000486370.1 or IC1_RS26480)

92. 3-hydroxyacyl-CoA dehydratase (3-hydroxytetradecanoyl-CoA), EC 4.2.1.17
   (S)-3-Hydroxytetradecanoyl-CoA <-> H2O + trans-Tetradec-2-enoyl-CoA  (cytosol)
   Genes: WP_000911292.1 or WP_000787395.1 or WP_000025010.1 or IC1_RS01865 or WP_000406892.1 or WP_000914181.1

93. 3-hydroxyacyl-CoA dehydrogenase (3-oxohexadecanoyl-CoA), EC 1.1.1.35
   3-oxopalmitoyl-CoA(4-) + H+ + NADH <-> (S)-3-Hydroxyhexadecanoyl-CoA + NAD+  (cytosol)
   Genes: ((IC1_RS26480 or WP_000486370.1) and IC1_RS26480) or (WP_000486370.1 or IC1_RS26480)

94. 3-hydroxyacyl-CoA dehydratase (3-hydroxyhexadecanoyl-CoA), EC 4.2.1.17
   (S)-3-Hydroxyhexadecanoyl-CoA <-> H2O + trans-Hexadec-2-enoyl-CoA  (cytosol)
   Genes: WP_000911292.1 or WP_000406892.1 or IC1_RS01865 or WP_000787395.1 or WP_000025010.1 or WP_000914181.1

95. 3-hydroxyadipyl-CoA dehydrogenase (NADH), EC 1.1.1.35
   (3S)-3-Hydroxyadipyl-CoA + NAD+ -> H+ + NADH + 3-Oxoadipyl-CoA  (cytosol)
   Genes: ((WP_000486370.1 or IC1_RS26480) and IC1_RS26480) or (IC1_RS26480 or WP_000486370.1)

96. beta-ketoacyl-ACP synthase, EC 2.3.1.41
   Acetyl-ACP + H+ + Malonyl-[acyl-carrier protein] -> acyl carrier protein + Acetoacetyl-ACP + CO2  (cytosol)
   Genes: IC1_RS15940 and IC1_RS15945

97. 3-oxoacyl-[acyl-carrier-protein] reductase (n-C4:0), EC 1.1.1.100
   Acetoacetyl-ACP + H+ + NADPH <-> (3R)-3-Hydroxyacyl-[acyl-carrier protein] + NADP+  (cytosol)
   Genes: IC1_RS04595 or IC1_RS19675 or IC1_RS30265 or IC1_RS15490 or IC1_RS07175 or IC1_RS05440 or IC1_RS01375

98. 3-hydroxyacyl-[acyl-carrier-protein] dehydratase (n-C4:0), EC 4.2.1.59
   (3R)-3-Hydroxyacyl-[acyl-carrier protein] -> But-2-enoyl-[acyl-carrier protein] + H2O  (cytosol)

99. enoyl-[acyl-carrier-protein] reductase (NADH) (n-C4:0), EC 1.3.1.9
   But-2-enoyl-[acyl-carrier protein] + H+ + NADH -> Butyryl-ACP (n-C4:0ACP) + NAD+  (cytosol)
   Genes: IC1_RS16160

100. 3-oxoacyl-[acyl-carrier-protein] synthase (n-C6:0), EC 2.3.1.41
   Butyryl-ACP (n-C4:0ACP) + H+ + Malonyl-[acyl-carrier protein] -> 3-Oxohexanoyl-[acyl-carrier protein] + acyl carrier protein + CO2  (cytosol)
   Genes: IC1_RS15945 and IC1_RS15940

101. 3-oxoacyl-[acyl-carrier-protein] reductase (n-C6:0), EC 1.1.1.100
   3-Oxohexanoyl-[acyl-carrier protein] + H+ + NADPH <-> (R)-3-Hydroxyhexanoyl-[acyl-carrier protein] + NADP+  (cytosol)
   Genes: IC1_RS30265 or IC1_RS15490 or IC1_RS07175 or IC1_RS05440 or IC1_RS01375 or IC1_RS04595 or IC1_RS19675

102. 3-hydroxyacyl-[acyl-carrier-protein] dehydratase (n-C6:0), EC 4.2.1.59
   (R)-3-Hydroxyhexanoyl-[acyl-carrier protein] -> H2O + trans-Hex-2-enoyl-[acyl-carrier protein]  (cytosol)

103. enoyl-[acyl-carrier-protein] reductase (NADH) (n-C6:0), EC 1.3.1.9
   H+ + NADH + trans-Hex-2-enoyl-[acyl-carrier protein] -> Hexanoyl-ACP (n-C6:0ACP) + NAD+  (cytosol)
   Genes: IC1_RS16160

104. 3-oxoacyl-[acyl-carrier-protein] synthase (n-C8:0), EC 2.3.1.41
   H+ + Hexanoyl-ACP (n-C6:0ACP) + Malonyl-[acyl-carrier protein] -> 3-Oxooctanoyl-[acyl-carrier protein] + acyl carrier protein + CO2  (cytosol)
   Genes: IC1_RS15940 and IC1_RS15945

105. 3-oxoacyl-[acyl-carrier-protein] reductase (n-C8:0), EC 1.1.1.100
   3-Oxooctanoyl-[acyl-carrier protein] + H+ + NADPH <-> (R)-3-Hydroxyoctanoyl-[acyl-carrier protein] + NADP+  (cytosol)
   Genes: IC1_RS15490 or IC1_RS30265 or IC1_RS07175 or IC1_RS05440 or IC1_RS01375 or IC1_RS04595 or IC1_RS19675

106. 3-hydroxyacyl-[acyl-carrier-protein] dehydratase (n-C8:0), EC 4.2.1.59
   (R)-3-Hydroxyoctanoyl-[acyl-carrier protein] -> H2O + trans-Oct-2-enoyl-[acyl-carrier protein]  (cytosol)

107. enoyl-[acyl-carrier-protein] reductase (NADH) (n-C8:0), EC 1.3.1.9
   H+ + NADH + trans-Oct-2-enoyl-[acyl-carrier protein] -> NAD+ + Octanoyl-ACP (n-C8:0ACP)  (cytosol)
   Genes: IC1_RS16160

108. 3-oxoacyl-[acyl-carrier-protein] synthase (n-C10:0), EC 2.3.1.41
   H+ + Malonyl-[acyl-carrier protein] + Octanoyl-ACP (n-C8:0ACP) -> 3-Oxodecanoyl-[acyl-carrier protein] + acyl carrier protein + CO2  (cytosol)
   Genes: IC1_RS15945 and IC1_RS15940

109. 3-oxoacyl-[acyl-carrier-protein] reductase (n-C10:0), EC 1.1.1.100
   3-Oxodecanoyl-[acyl-carrier protein] + H+ + NADPH <-> (R)-3-Hydroxydecanoyl-[acyl-carrier protein] + NADP+  (cytosol)
   Genes: IC1_RS30265 or IC1_RS15490 or IC1_RS07175 or IC1_RS01375 or IC1_RS05440 or IC1_RS19675 or IC1_RS04595

110. 3-hydroxyacyl-[acyl-carrier-protein] dehydratase (n-C10:0), EC 4.2.1.59
   (R)-3-Hydroxydecanoyl-[acyl-carrier protein] -> H2O + trans-Dec-2-enoyl-[acyl-carrier protein]  (cytosol)

111. enoyl-[acyl-carrier-protein] reductase (NADH) (n-C10:0), EC 1.3.1.9
   H+ + NADH + trans-Dec-2-enoyl-[acyl-carrier protein] -> Decanoyl-ACP (n-C10:0ACP) + NAD+  (cytosol)
   Genes: IC1_RS16160

112. 3-oxoacyl-[acyl-carrier-protein] synthase (n-C12:0), EC 2.3.1.41
   Decanoyl-ACP (n-C10:0ACP) + H+ + Malonyl-[acyl-carrier protein] -> 3-Oxododecanoyl-[acyl-carrier protein] + acyl carrier protein + CO2  (cytosol)
   Genes: IC1_RS15945 and IC1_RS15940

113. 3-oxoacyl-[acyl-carrier-protein] reductase (n-C12:0), EC 1.1.1.100
   3-Oxododecanoyl-[acyl-carrier protein] + H+ + NADPH <-> (R)-3-Hydroxydodecanoyl-[acyl-carrier protein] + NADP+  (cytosol)
   Genes: IC1_RS19675 or IC1_RS04595 or IC1_RS07175 or IC1_RS30265 or IC1_RS15490 or IC1_RS01375 or IC1_RS05440

114. 3-hydroxyacyl-[acyl-carrier-protein] dehydratase (n-C12:0), EC 4.2.1.59
   (R)-3-Hydroxydodecanoyl-[acyl-carrier protein] -> H2O + trans-Dodec-2-enoyl-[acyl-carrier protein]  (cytosol)

115. enoyl-[acyl-carrier-protein] reductase (NADH) (n-C12:0), EC 1.3.1.9
   H+ + NADH + trans-Dodec-2-enoyl-[acyl-carrier protein] -> Dodecanoyl-ACP (n-C12:0ACP) + NAD+  (cytosol)
   Genes: IC1_RS16160

116. 3-oxoacyl-[acyl-carrier-protein] synthase (n-C14:0), EC 2.3.1.41
   Dodecanoyl-ACP (n-C12:0ACP) + H+ + Malonyl-[acyl-carrier protein] -> 3-Oxotetradecanoyl-[acyl-carrier protein] + acyl carrier protein + CO2  (cytosol)
   Genes: IC1_RS15945 and IC1_RS15940

117. 3-oxoacyl-[acyl-carrier-protein] reductase (n-C14:0), EC 1.1.1.100
   3-Oxotetradecanoyl-[acyl-carrier protein] + H+ + NADPH <-> (R)-3-Hydroxytetradecanoyl-[acyl-carrier protein] + NADP+  (cytosol)
   Genes: IC1_RS04595 or IC1_RS19675 or IC1_RS07175 or IC1_RS15490 or IC1_RS30265 or IC1_RS01375 or IC1_RS05440

118. 3-hydroxyacyl-[acyl-carrier-protein] dehydratase (n-C14:0), EC 4.2.1.59
   (R)-3-Hydroxytetradecanoyl-[acyl-carrier protein] -> H2O + trans-Tetradec-2-enoyl-[acyl-carrier protein]  (cytosol)

119. enoyl-[acyl-carrier-protein] reductase (NADH) (n-C14:0), EC 1.3.1.9
   H+ + NADH + trans-Tetradec-2-enoyl-[acyl-carrier protein] -> Myristoyl-ACP (n-C14:0ACP) + NAD+  (cytosol)
   Genes: IC1_RS16160

120. 3-oxoacyl-[acyl-carrier-protein] synthase (n-C16:0), EC 2.3.1.41
   H+ + Malonyl-[acyl-carrier protein] + Myristoyl-ACP (n-C14:0ACP) -> 3-Oxohexadecanoyl-[acyl-carrier protein] + acyl carrier protein + CO2  (cytosol)
   Genes: IC1_RS15940 and IC1_RS15945

121. 3-oxoacyl-[acyl-carrier-protein] reductase (n-C16:0), EC 1.1.1.100
   3-Oxohexadecanoyl-[acyl-carrier protein] + H+ + NADPH <-> R-3-hydroxypalmitoyl-[acyl-carrier protein] + NADP+  (cytosol)
   Genes: IC1_RS19675 or IC1_RS04595 or IC1_RS07175 or IC1_RS30265 or IC1_RS15490 or IC1_RS01375 or IC1_RS05440

122. 3-hydroxyacyl-[acyl-carrier-protein] dehydratase (n-C16:0), EC 4.2.1.59
   R-3-hydroxypalmitoyl-[acyl-carrier protein] -> H2O + trans-Hexadec-2-enoyl-[acyl-carrier protein]  (cytosol)

123. enoyl-[acyl-carrier-protein] reductase (NADH) (n-C16:0), EC 1.3.1.9
   H+ + NADH + trans-Hexadec-2-enoyl-[acyl-carrier protein] -> NAD+ + Palmitoyl-ACP (n-C16:0ACP)  (cytosol)
   Genes: IC1_RS16160

124. 3-oxoacyl-[acyl-carrier-protein] synthase (n-C18:0), EC 2.3.1.41
   H+ + Malonyl-[acyl-carrier protein] + Palmitoyl-ACP (n-C16:0ACP) -> 3-Oxooctadecanoyl-[acyl-carrier protein] + acyl carrier protein + CO2  (cytosol)
   Genes: IC1_RS15940 and IC1_RS15945

125. 3-oxoacyl-[acyl-carrier-protein] reductase (n-C18:0), EC 1.1.1.100
   3-Oxooctadecanoyl-[acyl-carrier protein] + H+ + NADPH <-> (R)-3-Hydroxyoctadecanoyl-[acyl-carrier protein] + NADP+  (cytosol)
   Genes: IC1_RS19675 or IC1_RS04595 or IC1_RS07175 or IC1_RS15490 or IC1_RS30265 or IC1_RS01375 or IC1_RS05440

126. 3-hydroxyacyl-[acyl-carrier-protein] dehydratase (n-C18:0), EC 4.2.1.59
   (R)-3-Hydroxyoctadecanoyl-[acyl-carrier protein] -> H2O + trans-octadec-2-enoyl-[acyl-carrier protein]  (cytosol)

127. enoyl-[acyl-carrier-protein] reductase (NADH) (n-C18:0), EC 1.3.1.9
   H+ + NADH + trans-octadec-2-enoyl-[acyl-carrier protein] -> NAD+ + Octadecanoyl-ACP (n-C18:0ACP)  (cytosol)
   Genes: IC1_RS16160

Subsystem: Fatty acid synthesis